One subsystem of AGORA2 Staphylococcus aureus subsp aureus MN8, a genome-scale metabolic model of Staphylococcus aureus subsp aureus MN8, version 2.01: 4 reactions and 3 genes.

- 4-Aminobutanal + H2O + NAD+ → 4-Aminobutanoate + 2 H+ + NADH in the cytosol. Aminobutyraldehyde Dehydrogenase (EC 1.2.1.-, 1.2.1.19, 1.2.1.3), encoded by HMPREF0769_RS08860 or HMPREF0769_RS07755. Rhea 19108; KEGG R02549; MetaNetX MNXR95191.
- 4-Aminobutanal + H2O + NADP+ ⇌ 4-Aminobutanoate + 2 H+ + NADPH in the cytosol. 4-Aminobutyraldehyde:nad[c]+ oxidoreductase (EC 1.2.1.3), encoded by HMPREF0769_RS07755 or HMPREF0769_RS08860. MetaNetX MNXR14923.
- L-aspartate + H+ → beta-alanine + CO2 in the cytosol. Aspartate 1-Decarboxylase (EC 4.1.1.11, 4.1.1.15), encoded by 548470.3.748.peg. Rhea 19500; KEGG R00489; MetaNetX MNXR96077.
- beta-Aminopropion aldehyde + H2O + NAD+ → beta-alanine + 2 H+ + NADH in the cytosol. Beta-Aminopropion Aldehyde:NAD+ Oxidoreductase, encoded by HMPREF0769_RS08860 or HMPREF0769_RS07755. MetaNetX MNXR95891.

Subsystem: Beta-alanine metabolism